One subsystem of Path2Models BMID000000141112, a genome-scale metabolic model of Pyrobaculum islandicum (strain DSM 4184 / JCM 9189): 25 reactions and 42 genes.
The model assigns no subsystems; reactions are grouped by the KEGG pathway of their KEGG reaction, so a group may be only a fragment of its pathway. Arrows are two-way because the pipeline did not curate directions.

1. 5-phosphoribosylamine:diphosphate phospho-alpha-D-ribosyltransferase (glutamate-amidating), EC 2.4.2.14
   H2O + L-glutamine zwitterion + 5-phosphoribosyl diphosphate <-> diphosphate(3-) + 5-phosphonato-D-ribosylaminium(1-) + L-glutamate  (intracellular)
   Genes: PISL_RS00540 or PISL_RS00575 or MetaCyc_GC8H_105_MONOMER or MetaCyc_GC8H_112_MONOMER

2. hydrogen-carbonate:L-glutamine amido-ligase (ADP-forming, carbamate-phosphorylating), EC 6.3.5.5
   H2O + 2 ATP + L-glutamine zwitterion + bicarbonate <-> 2 H(+) + carbamoyl phosphate(2-) + 2 ADP + L-glutamate + phosphate  (intracellular)
   Genes: carA or carB or MetaCyc_GC8H_1212_MONOMER or MetaCyc_GC8H_1213_MONOMER

3. carbamoyl-phosphate:L-aspartate carbamoyltransferase, EC 2.1.3.2
   H(+) + N-carbamoyl-L-aspartate(2-) + phosphate <-> carbamoyl phosphate(2-) + L-aspartate(1-)  (intracellular)
   Genes: pyrI or pyrB or MetaCyc_GC8H_521_MONOMER or MetaCyc_GC8H_1094_MONOMER

4. IMP:L-aspartate ligase (GDP-forming), EC 6.3.4.4
   H(+) + IMP(2-) + L-aspartate(1-) + GTP <-> 2 H(+) + GDP(2-) + N(6)-(1,2-dicarboxylatoethyl)-AMP(4-) + phosphate  (intracellular)
   Genes: PISL_RS06140 or MetaCyc_GC8H_1225_MONOMER

5. N6-(1,2-dicarboxyethyl)AMP AMP-lyase (fumarate-forming), EC 4.3.2.2
   AMP + fumarate(2-) <-> N(6)-(1,2-dicarboxylatoethyl)-AMP(4-)  (intracellular)
   Genes: purB or MetaCyc_GC8H_1226_MONOMER

6. L-aspartate:L-glutamine amido-ligase (AMP-forming), EC 6.3.5.4
   H2O + ATP + L-glutamine zwitterion + L-aspartate(1-) <-> H(+) + diphosphate(3-) + AMP + L-asparagine zwitterion + L-glutamate  (intracellular)
   Genes: PISL_RS07445 or PISL_RS02045 or MetaCyc_GC8H_1483_MONOMER

7. L-aspartate:ammonia ligase (AMP-forming), EC 6.3.1.1, 6.3.5.4
   H(+) + diphosphate(3-) + AMP + L-asparagine zwitterion <-> NH4(+) + ATP + L-aspartate(1-)  (intracellular)
   Genes: PISL_RS07445 or MetaCyc_GC8H_1483_MONOMER

8. L-Aspartate:2-oxoglutarate aminotransferase, EC 2.6.1.1
   oxaloacetate + L-glutamate <-> 2-oxoglutarate + L-aspartate(1-)  (intracellular)
   Genes: PISL_RS03975 or PISL_RS09195

9. L-Glutamate:NADP+ oxidoreductase (transaminating), EC 1.4.1.13
   H(+) + 2-oxoglutarate + L-glutamine zwitterion + NADPH <-> NADP(+) + 2 L-glutamate  (intracellular)
   Genes: PISL_RS02045 or PISL_RS03975 or PISL_RS05060 or PISL_RS09195 or PISL_RS09320 or PISL_RS07445 or MetaCyc_GC8H_406_MONOMER or MetaCyc_GC8H_1851_MONOMER or MetaCyc_GC8H_1850_MONOMER

10. L-glutamate:NAD+ oxidoreductase (transaminating), EC 1.4.1.14
   H(+) + NADH(2-) + 2-oxoglutarate + L-glutamine zwitterion <-> NAD(+) + 2 L-glutamate  (intracellular)
   Genes: PISL_RS02045 or PISL_RS03975 or PISL_RS05060 or PISL_RS09195 or PISL_RS09320 or PISL_RS07445 or MetaCyc_GC8H_406_MONOMER or MetaCyc_GC8H_1851_MONOMER

11. L-glutamate:NAD+ oxidoreductase (deaminating), EC 1.4.1.2, 1.4.1.3, 1.4.1.4
   H2O + NAD(+) + L-glutamate <-> H(+) + NADH(2-) + NH4(+) + 2-oxoglutarate  (intracellular)
   Genes: PISL_RS05060 or PISL_RS09320 or PISL_RS02045 or PISL_RS03975 or PISL_RS09195

12. L-Glutamate:NADP+ oxidoreductase (deaminating), EC 1.4.1.13, 1.4.1.2, 1.4.1.3, 1.4.1.4
   H2O + NADP(+) + L-glutamate <-> H(+) + NH4(+) + 2-oxoglutarate + NADPH  (intracellular)
   Genes: PISL_RS05060 or PISL_RS09320 or PISL_RS02045 or PISL_RS03975 or PISL_RS09195 or MetaCyc_GC8H_406_MONOMER or MetaCyc_GC8H_1851_MONOMER or MetaCyc_GC8H_1850_MONOMER

13. 4-aminobutanoate:2-oxoglutarate aminotransferase, EC 2.6.1.19
   4-oxobutanoate + L-glutamate <-> 4-aminobutanoate + 2-oxoglutarate  (intracellular)
   Genes: PISL_RS08945 or MetaCyc_GC8H_1780_MONOMER

14. 4-aminobutyrate transaminase (pyruvate dependent), EC 2.6.1.-, 2.6.1.96
   4-oxobutanoate + L-alanine zwitterion <-> 4-aminobutanoate + pyruvate  (intracellular)
   Genes: PISL_RS08945

15. L-glutamate 1-carboxy-lyase (4-aminobutanoate-forming), EC 4.1.1.15, 4.1.1.19
   H(+) + L-glutamate <-> CO(2) + 4-aminobutanoate  (intracellular)
   Genes: MetaCyc_GC8H_1411_MONOMER

16. Carbon-dioxide:ammonia ligase (ADP-forming,carbamate-phosphorylating), EC 6.3.4.16
   3 H(+) + carbamoyl phosphate(2-) + 2 ADP + phosphate <-> CO(2) + NH4(+) + H2O + 2 ATP  (intracellular)
   Genes: PISL_RS08325

17. L-Glutamate:ammonia ligase (ADP-forming), EC 6.3.1.2
   H(+) + L-glutamine zwitterion + ADP + phosphate <-> NH4(+) + ATP + L-glutamate  (intracellular)
   Genes: PISL_RS00750 or MetaCyc_GC8H_148_MONOMER

18. L-glutamine:D-fructose-6-phosphate isomerase (deaminating), EC 2.6.1.16
   L-glutamine zwitterion + beta-D-fructofuranose 6-phosphate(2-) <-> 2-ammonio-2-deoxy-D-glucopyranose 6-phosphate(1-) + L-glutamate  (intracellular)
   Genes: glmS or cobB or cobB or MetaCyc_GC8H_437_MONOMER

19. L-Glutamine amidohydrolase, EC 1.4.1.13, 1.4.7.1, 3.5.1.2, 3.5.1.38, 4.3.3.6, 6.3.5.4, 6.3.5.5
   H2O + L-glutamine zwitterion <-> NH4(+) + L-glutamate  (intracellular)
   Genes: PISL_RS00750 or MetaCyc_GC8H_146_MONOMER or MetaCyc_GC8H_406_MONOMER or MetaCyc_GC8H_1365_MONOMER or MetaCyc_GC8H_1483_MONOMER or MetaCyc_GC8H_1851_MONOMER or MetaCyc_GC8H_1212_MONOMER or MetaCyc_GC8H_1213_MONOMER or MetaCyc_GC8H_1850_MONOMER

20. L-Alanine:2-oxoglutarate aminotransferase, EC 2.6.1.2
   pyruvate + L-glutamate <-> 2-oxoglutarate + L-alanine zwitterion  (intracellular)
   Genes: PISL_RS03975 or PISL_RS09195

21. L-Asparagine amidohydrolase, EC 3.5.1.1, 3.5.1.38, 3.5.5.4
   NH4(+) + L-aspartate(1-) <-> L-asparagine zwitterion + H2O  (intracellular)
   Genes: PISL_RS07445

22. Succinate-semialdehyde:NAD+ oxidoreductase, EC 1.2.1.16, 1.2.1.24
   2 H(+) + NADH(2-) + succinate(2-) <-> 4-oxobutanoate + H2O + NAD(+)  (intracellular)

23. Succinate-semialdehyde:NADP+ oxidoreductase, EC 1.2.1.16, 1.2.1.79
   2 H(+) + succinate(2-) + NADPH <-> 4-oxobutanoate + H2O + NADP(+)  (intracellular)
   Genes: MetaCyc_GC8H_253_MONOMER

24. L-Citrulline:L-aspartate ligase (AMP-forming), EC 6.3.4.5
   H(+) + diphosphate(3-) + AMP + (N(omega)-L-arginino)succinate(1-) <-> L-citrulline zwitterion + ATP + L-aspartate(1-)  (intracellular)
   Genes: PISL_RS01450 or MetaCyc_GC8H_283_MONOMER

25. 2-(Nomega-L-arginino)succinate arginine-lyase (fumarate-forming), EC 4.3.2.1
   L-argininium(1+) + fumarate(2-) <-> (N(omega)-L-arginino)succinate(1-)  (intracellular)
   Genes: argH or MetaCyc_GC8H_285_MONOMER

Genes: PISL_RS00540, PISL_RS00575, MetaCyc_GC8H_105_MONOMER, MetaCyc_GC8H_112_MONOMER, purB, MetaCyc_GC8H_1226_MONOMER, PISL_RS06140, MetaCyc_GC8H_1225_MONOMER, carA, carB, MetaCyc_GC8H_1212_MONOMER, MetaCyc_GC8H_1213_MONOMER, pyrI, pyrB, MetaCyc_GC8H_521_MONOMER, MetaCyc_GC8H_1094_MONOMER, PISL_RS07445, PISL_RS02045, MetaCyc_GC8H_1483_MONOMER, PISL_RS03975, PISL_RS09195, PISL_RS01450, MetaCyc_GC8H_283_MONOMER, argH, MetaCyc_GC8H_285_MONOMER, PISL_RS05060, PISL_RS09320, MetaCyc_GC8H_406_MONOMER, MetaCyc_GC8H_1851_MONOMER, MetaCyc_GC8H_1850_MONOMER, PISL_RS08945, MetaCyc_GC8H_1780_MONOMER, PISL_RS00750, MetaCyc_GC8H_148_MONOMER, glmS, cobB, MetaCyc_GC8H_437_MONOMER, MetaCyc_GC8H_146_MONOMER, MetaCyc_GC8H_1365_MONOMER, PISL_RS08325, MetaCyc_GC8H_253_MONOMER, MetaCyc_GC8H_1411_MONOMER

Subsystem: Alanine, aspartate and glutamate metabolism